Pathway: Microbial metabolism in diverse environments - Pyrenophora tritici-repentis (part 1 of 2)
KEGG pathway ptrr01120
Organism: Pyrenophora tritici-repentis (Eukaryotes > Fungi > Ascomycetes > Dothideomycetes)
The steps and any description are KEGG's general ones. This genome's genes are matched to them by orthology.
Class: Pathway map

Pentose phosphate pathway (Pentose phosphate cycle) (module M00004, complete in this genome)
1. beta-D-Glucose 6-phosphate <=> D-Glucono-1,5-lactone 6-phosphate. beta-D-Glucose 6-phosphate + NADP+ <=> D-Glucono-1,5-lactone 6-phosphate + NADPH + H+ (R02736, EC 1.1.1.363, 1.1.1.49). Catalysed by glucose-6-phosphate 1-dehydrogenase: PtrM4_013850 (6339293). Alternatively: beta-D-Glucose 6-phosphate + NAD+ <=> D-Glucono-1,5-lactone 6-phosphate + NADH + H+ (R10907, EC 1.1.1.363). Catalysed by glucose-6-phosphate 1-dehydrogenase: PtrM4_013850.
2. D-Glucono-1,5-lactone 6-phosphate <=> 6-Phospho-D-gluconate. D-Glucono-1,5-lactone 6-phosphate + H2O <=> 6-Phospho-D-gluconate (R02035, EC 3.1.1.31). Catalysed by 6-phosphogluconolactonase: PtrM4_040990 (6345549).
3. 6-Phospho-D-gluconate <=> D-Ribulose 5-phosphate. 6-Phospho-D-gluconate + NADP+ <=> D-Ribulose 5-phosphate + CO2 + NADPH + H+ (R01528, EC 1.1.1.44). Catalysed by 6-phosphogluconate dehydrogenase: PtrM4_028730 (6338656), PtrM4_082080 (90955999). Alternatively: 6-Phospho-D-gluconate + NAD+ <=> D-Ribulose 5-phosphate + CO2 + NADH + H+ (R10221, EC 1.1.1.343). Catalysed by 6-phosphogluconate dehydrogenase: PtrM4_028730, PtrM4_082080.
4. D-Ribulose 5-phosphate <=> D-Xylulose 5-phosphate (R01529, EC 5.1.3.1). Catalysed by ribulose-phosphate 3-epimerase: PtrM4_135970 (6346306).
5. From the product of step 3: D-Ribulose 5-phosphate <=> D-Ribose 5-phosphate. D-Ribose 5-phosphate <=> D-Ribulose 5-phosphate (R01056, EC 5.3.1.6). Catalysed by ribose 5-phosphate isomerase A: PtrM4_032860 (6347110); ribose 5-phosphate isomerase B: PtrM4_073100 (6349406).
6. D-Ribose 5-phosphate + D-Xylulose 5-phosphate <=> Sedoheptulose 7-phosphate + D-Glyceraldehyde 3-phosphate. Sedoheptulose 7-phosphate + D-Glyceraldehyde 3-phosphate <=> D-Ribose 5-phosphate + D-Xylulose 5-phosphate (R01641, EC 2.2.1.1). Catalysed by transketolase: PtrM4_110140 (6343709).
7. Sedoheptulose 7-phosphate + D-Glyceraldehyde 3-phosphate <=> D-Erythrose 4-phosphate + D-Fructose 6-phosphate (R08575, EC 2.2.1.2). Catalysed by transaldolase: PtrM4_006160 (6340478).
8. D-Erythrose 4-phosphate + D-Xylulose 5-phosphate <=> D-Fructose 6-phosphate + D-Glyceraldehyde 3-phosphate. D-Fructose 6-phosphate + D-Glyceraldehyde 3-phosphate <=> D-Erythrose 4-phosphate + D-Xylulose 5-phosphate (R01067, EC 2.2.1.1). Catalysed by transketolase: PtrM4_110140.
9. D-Fructose 6-phosphate <=> alpha-D-Glucose 6-phosphate. alpha-D-Glucose 6-phosphate <=> D-Fructose 6-phosphate (R13199, EC 5.3.1.9). Catalysed by glucose-6-phosphate isomerase: PtrM4_071620 (6349551).
10. alpha-D-Glucose 6-phosphate <=> beta-D-Glucose 6-phosphate (R02739, EC 5.1.3.15, 5.3.1.9). Catalysed by glucose-6-phosphate 1-epimerase: PtrM4_020850 (6338863); glucose-6-phosphate isomerase: PtrM4_071620.

Formaldehyde assimilation, xylulose monophosphate pathway (module M00344, complete in this genome)
1. Formaldehyde <=> Glycerone. D-Xylulose 5-phosphate + Formaldehyde <=> D-Glyceraldehyde 3-phosphate + Glycerone (R01440, EC 2.2.1.3). Catalysed by dihydroxyacetone synthase: PtrM4_082030 (6349069).
2. Glycerone <=> Glycerone phosphate. ATP + Glycerone <=> ADP + Glycerone phosphate (R01011, EC 2.7.1.29). Catalysed by triose/dihydroxyacetone kinase / FAD-AMP lyase (cyclizing): PtrM4_103030 (6344242).
3. Glycerone phosphate <=> D-Fructose 1,6-bisphosphate. D-Fructose 1,6-bisphosphate <=> Glycerone phosphate + D-Glyceraldehyde 3-phosphate (R01068, EC 4.1.2.13). Catalysed by fructose-bisphosphate aldolase, class II: PtrM4_050500 (6344807), PtrM4_044790 (6345181), PtrM4_149260 (6346595).
4. D-Fructose 1,6-bisphosphate <=> D-Fructose 6-phosphate. D-Fructose 1,6-bisphosphate + H2O <=> D-Fructose 6-phosphate + Orthophosphate (R00762, EC 3.1.3.11). Catalysed by fructose-1,6-bisphosphatase I: PtrM4_018810 (6338598).

Assimilatory sulfate reduction, sulfate => H2S (module M00176, complete in this genome)
1. Sulfate <=> Adenylyl sulfate. ATP + Sulfate <=> Diphosphate + Adenylyl sulfate (R00529, EC 2.7.7.4). Catalysed by sulfate adenylyltransferase: PtrM4_039070 (6345720), PtrM4_153720 (90958341).
2. Adenylyl sulfate <=> 3'-Phosphoadenylyl sulfate. ATP + Adenylyl sulfate <=> ADP + 3'-Phosphoadenylyl sulfate (R00509, EC 2.7.1.25). Catalysed by adenylylsulfate kinase: PtrM4_011300 (6338900).
3. 3'-Phosphoadenylyl sulfate <=> Sulfite. Thioredoxin + 3'-Phosphoadenylyl sulfate <=> Thioredoxin disulfide + Sulfite + Adenosine 3',5'-bisphosphate (R02021, EC 1.8.4.8). Catalysed by phosphoadenosine phosphosulfate reductase: PtrM4_039060 (6345721), PtrM4_153730 (90958342).
4. Sulfite <=> Hydrogen sulfide. Hydrogen sulfide + 3 NADP+ + 3 H2O <=> Sulfite + 3 NADPH + 3 H+ (R00858, EC 1.8.1.2). Catalysed by sulfite reductase (NADPH) flavoprotein alpha-component: PtrM4_052520 (6344973); sulfite reductase (NADPH) hemoprotein beta-component: PtrM4_034880 (6347297).

Assimilatory nitrate reduction, nitrate => ammonia (module M00531, complete in this genome)
1. Nitrate <=> Nitrite. Nitrite + NAD+ + H2O <=> Nitrate + NADH + H+ (R00794, EC 1.7.1.1, 1.7.1.2). Catalysed by nitrate reductase (NAD(P)H): PtrM4_119670 (6343217). Alternatively: Nitrite + NADP+ + H2O <=> Nitrate + NADPH + H+ (R00796, EC 1.7.1.2, 1.7.1.3). Catalysed by nitrate reductase (NAD(P)H): PtrM4_119670.
2. Nitrite <=> Ammonia. Ammonia + 3 NAD+ + 2 H2O <=> Nitrite + 3 NADH + 3 H+ (R00787, EC 1.7.1.4). Catalysed by nitrite reductase (NAD(P)H): PtrM4_119680 (6343218). Alternatively: Ammonia + 3 NADP+ + 2 H2O <=> Nitrite + 3 NADPH + 3 H+ (R00789, EC 1.7.1.4). Catalysed by nitrite reductase (NAD(P)H): PtrM4_119680.

Galacturonate degradation, fungi, galacturonate => glycerol (module M00630, complete in this genome)
1. D-Galacturonate <=> L-Galactonate. L-Galactonate + NADP+ <=> D-Galacturonate + NADPH + H+ (R07676, EC 1.1.1.365, 1.1.1.-). Catalysed by D-galacturonate reductase: PtrM4_002660 (6339278); D-galacturonate reductase: PtrM4_101730 (6344358). Alternatively: L-Galactonate + NAD+ <=> D-Galacturonate + NADH + H+ (R10565, EC 1.1.1.-). Catalysed by D-galacturonate reductase: PtrM4_002660.
2. L-Galactonate <=> 2-Dehydro-3-deoxy-L-galactonate. L-Galactonate <=> 2-Dehydro-3-deoxy-L-galactonate + H2O (R10532, EC 4.2.1.146). Catalysed by L-galactonate dehydratase: PtrM4_071580 (6349555).
3. 2-Dehydro-3-deoxy-L-galactonate <=> L-Glyceraldehyde. 2-Dehydro-3-deoxy-L-galactonate <=> Pyruvate + L-Glyceraldehyde (R10550, EC 4.1.2.54). Catalysed by L-threo-3-deoxy-hexylosonate aldolase: PtrM4_002680 (6338766).
4. L-Glyceraldehyde <=> Glycerol. L-Glyceraldehyde + NADPH + H+ <=> Glycerol + NADP+ (R10563, EC 1.1.1.372). Catalysed by L-glyceraldehyde reductase: PtrM4_050630 (6344821).

Reductive pentose phosphate cycle (Calvin cycle) (module M00165, partly present)
1. CO2 + D-Ribulose 1,5-bisphosphate <=> 3-Phospho-D-glycerate. Reaction R00024. No gene is listed for this step.
2. 3-Phospho-D-glycerate <=> 3-Phospho-D-glyceroyl phosphate. ATP + 3-Phospho-D-glycerate <=> ADP + 3-Phospho-D-glyceroyl phosphate (R01512, EC 2.7.2.3). Catalysed by phosphoglycerate kinase: PtrM4_011940 (6340170).
3. 3-Phospho-D-glyceroyl phosphate <=> D-Glyceraldehyde 3-phosphate. D-Glyceraldehyde 3-phosphate + Orthophosphate + NAD+ <=> 3-Phospho-D-glyceroyl phosphate + NADH + H+ (R01061, EC 1.2.1.12). Catalysed by glyceraldehyde 3-phosphate dehydrogenase (phosphorylating): PtrM4_096140 (6341932).
4. D-Glyceraldehyde 3-phosphate <=> Glycerone phosphate (R01015, EC 5.3.1.1). Catalysed by triosephosphate isomerase (TIM): PtrM4_106780 (6344009), PtrM4_070870 (6349624).
5. D-Glyceraldehyde 3-phosphate + Glycerone phosphate <=> D-Fructose 1,6-bisphosphate. Reaction R01068 (PtrM4_050500, PtrM4_044790, PtrM4_149260), as in step 3 of module M00344.
6. D-Fructose 1,6-bisphosphate <=> D-Fructose 6-phosphate. Reaction R00762 (PtrM4_018810), as in step 4 of module M00344.
7. D-Fructose 6-phosphate + D-Glyceraldehyde 3-phosphate <=> D-Erythrose 4-phosphate + D-Xylulose 5-phosphate. Reaction R01067 (PtrM4_110140), as in step 8 of module M00004.
8. D-Erythrose 4-phosphate + Glycerone phosphate <=> Sedoheptulose 1,7-bisphosphate. Sedoheptulose 1,7-bisphosphate <=> Glycerone phosphate + D-Erythrose 4-phosphate (R01829, EC 4.1.2.13). Catalysed by fructose-bisphosphate aldolase, class II: PtrM4_050500, PtrM4_044790, PtrM4_149260.
9. From the product of step 7: D-Erythrose 4-phosphate + D-Fructose 6-phosphate <=> Sedoheptulose 7-phosphate + D-Glyceraldehyde 3-phosphate. Reaction R08575 (PtrM4_006160), as in step 7 of module M00004.
10. From the product of step 8: Sedoheptulose 1,7-bisphosphate <=> Sedoheptulose 7-phosphate. Reaction R01845. No gene is listed for this step.
11. Sedoheptulose 7-phosphate + D-Glyceraldehyde 3-phosphate <=> D-Ribose 5-phosphate + D-Xylulose 5-phosphate. Reaction R01641 (PtrM4_110140), as in step 6 of module M00004.
12. D-Ribose 5-phosphate <=> D-Ribulose 5-phosphate. Reaction R01056 (PtrM4_032860, PtrM4_073100), as in step 5 of module M00004.
13. From the product of step 11: D-Xylulose 5-phosphate <=> D-Ribulose 5-phosphate. Reaction R01529 (PtrM4_135970), as in step 4 of module M00004.
14. D-Ribulose 5-phosphate <=> D-Ribulose 1,5-bisphosphate. Reaction R01523. No gene is listed for this step.

C4-dicarboxylic acid cycle, phosphoenolpyruvate carboxykinase type (module M00170, partly present)
1. Phosphoenolpyruvate <=> Oxaloacetate. Reaction R00345. No gene is listed for this step.
2. Oxaloacetate <=> L-Aspartate. L-Aspartate + 2-Oxoglutarate <=> Oxaloacetate + L-Glutamate (R00355, EC 2.6.1.1). Catalysed by aspartate aminotransferase, cytoplasmic: PtrM4_066750 (6341305); aspartate aminotransferase, mitochondrial: PtrM4_101910 (6344340).
3. L-Aspartate <=> Oxaloacetate. Reaction R00355 (PtrM4_066750, PtrM4_101910), as in step 2 of module M00170.
4. Oxaloacetate <=> Phosphoenolpyruvate. ATP + Oxaloacetate <=> ADP + Phosphoenolpyruvate + CO2 (R00341, EC 4.1.1.49). Catalysed by phosphoenolpyruvate carboxykinase (ATP): PtrM4_018090 (6339131).

Further reactions
  Acetyl-CoA <=> Malonyl-CoA. ATP + Acetyl-CoA + HCO3- <=> ADP + Orthophosphate + Malonyl-CoA (R00742, EC 6.4.1.2). Catalysed by acetyl-CoA carboxylase / biotin carboxylase 1: PtrM4_024500 (6338994).
  3-Hydroxypropionyl-CoA <=> Propenoyl-CoA. 3-Hydroxypropionyl-CoA <=> Propenoyl-CoA + H2O (R03045, EC 4.2.1.17). Catalysed by enoyl-CoA hydratase: PtrM4_067470 (6341365), PtrM4_146910 (6346821).
  Succinate <=> Fumarate. Quinone + Succinate <=> Hydroquinone + Fumarate (R02164, EC 1.3.5.1). Catalysed by succinate dehydrogenase (ubiquinone) flavoprotein subunit: PtrM4_135090 (6346391); succinate dehydrogenase (ubiquinone) iron-sulfur subunit: PtrM4_065160 (6341150); succinate dehydrogenase (ubiquinone) cytochrome b560 subunit: PtrM4_132600 (6349275); succinate dehydrogenase (ubiquinone) membrane anchor subunit: PtrM4_113720 (6342698).
  Fumarate <=> (S)-Malate. (S)-Malate <=> Fumarate + H2O (R01082, EC 4.2.1.2). Catalysed by fumarate hydratase, class II: PtrM4_107810 (6343930).
  Crotonoyl-CoA <=> (S)-3-Hydroxybutanoyl-CoA. (S)-3-Hydroxybutanoyl-CoA <=> Crotonoyl-CoA + H2O (R03026, EC 4.2.1.17). Catalysed by enoyl-CoA hydratase: PtrM4_067470, PtrM4_146910.
  Acetoacetyl-CoA <=> Acetyl-CoA. 2 Acetyl-CoA <=> CoA + Acetoacetyl-CoA (R00238, EC 2.3.1.9). Catalysed by acetyl-CoA C-acetyltransferase: PtrM4_062380 (6340892), PtrM4_136780 (6346235).
  Pyruvate <=> Oxaloacetate. ATP + Pyruvate + HCO3- <=> ADP + Orthophosphate + Oxaloacetate (R00344, EC 6.4.1.1). Catalysed by pyruvate carboxylase: PtrM4_032530 (6347078).
  Oxaloacetate <=> (S)-Malate. (S)-Malate + NAD+ <=> Oxaloacetate + NADH + H+ (R00342, EC 1.1.1.37). Catalysed by malate dehydrogenase: PtrM4_016880 (6338742), PtrM4_121720 (6343377).
  2-Oxoglutarate <=> Isocitrate. Isocitrate + NADP+ <=> 2-Oxoglutarate + CO2 + NADPH + H+ (R00267, EC 1.1.1.42). Catalysed by isocitrate dehydrogenase: PtrM4_017720 (6339828).
  Isocitrate <=> cis-Aconitate. Isocitrate <=> cis-Aconitate + H2O (R01900, EC 4.2.1.3). Catalysed by aconitate hydratase: PtrM4_069920 (6341595), PtrM4_069930 (90955618).
  cis-Aconitate <=> Citrate. Citrate <=> cis-Aconitate + H2O (R01325, EC 4.2.1.3). Catalysed by aconitate hydratase: PtrM4_069920, PtrM4_069930.
  Citrate <=> Acetyl-CoA. ATP + Citrate + CoA <=> ADP + Orthophosphate + Acetyl-CoA + Oxaloacetate (R00352, EC 2.3.3.8). Catalysed by ATP citrate (pro-S)-lyase: PtrM4_011430 (6338663), PtrM4_011420 (6339175).
  2-Oxoglutarate + Acetyl-CoA <=> (R)-2-Hydroxybutane-1,2,4-tricarboxylate. Acetyl-CoA + H2O + 2-Oxoglutarate <=> (R)-2-Hydroxybutane-1,2,4-tricarboxylate + CoA (R00271, EC 2.3.3.14). Catalysed by homocitrate synthase: PtrM4_036810 (6347463).
  (R)-2-Hydroxybutane-1,2,4-tricarboxylate <=> (Z)-But-1-ene-1,2,4-tricarboxylate. (R)-2-Hydroxybutane-1,2,4-tricarboxylate <=> (Z)-But-1-ene-1,2,4-tricarboxylate + H2O (R03444, EC 4.2.1.-). Catalysed by homoaconitase: PtrM4_088320 (6342643).
  (Z)-But-1-ene-1,2,4-tricarboxylate <=> Homoisocitrate. Homoisocitrate <=> (Z)-But-1-ene-1,2,4-tricarboxylate + H2O (R04371, EC 4.2.1.36). Catalysed by homoaconitate hydratase: PtrM4_095890 (6341958).
  Homoisocitrate <=> 2-Oxoadipate. Homoisocitrate + NAD+ <=> 2-Oxoadipate + CO2 + NADH + H+ (R01934, EC 1.1.1.87). Catalysed by homoisocitrate dehydrogenase: PtrM4_046160 (6350425).
  Oxaloacetate + Acetyl-CoA <=> Citrate. Citrate + CoA <=> Acetyl-CoA + H2O + Oxaloacetate (R00351, EC 2.3.3.1, 2.3.3.5). Catalysed by citrate synthase: PtrM4_096910 (6341859); 2-methylcitrate synthase: PtrM4_111350 (6343593).
  Isocitrate <=> Oxalosuccinate. Isocitrate + NADP+ <=> Oxalosuccinate + NADPH + H+ (R01899, EC 1.1.1.42). Catalysed by isocitrate dehydrogenase: PtrM4_017720.
  Oxalosuccinate <=> 2-Oxoglutarate. Oxalosuccinate <=> 2-Oxoglutarate + CO2 (R00268, EC 1.1.1.42). Catalysed by isocitrate dehydrogenase: PtrM4_017720.
  2-Oxoglutarate <=> L-Glutamate. L-Glutamate + NADP+ + H2O <=> 2-Oxoglutarate + Ammonia + NADPH + H+ (R00248, EC 1.4.1.4). Catalysed by glutamate dehydrogenase (NADP+): PtrM4_091750 (6342318).
  5-Oxopentanoate <=> Glutarate. 5-Oxopentanoate + NAD+ + H2O <=> Glutarate + NADH + H+ (R02401, EC 1.2.1.20). Catalysed by succinate-semialdehyde dehydrogenase / glutarate-semialdehyde dehydrogenase: PtrM4_041520 (6345503).
  Glutaryl-CoA <=> Crotonoyl-CoA. Glutaryl-CoA + Electron-transferring flavoprotein <=> Crotonoyl-CoA + Reduced electron-transferring flavoprotein + CO2 (R02488, EC 1.3.8.6). Catalysed by glutaryl-CoA dehydrogenase: PtrM4_025200 (6339008).
  Glycine <=> L-Serine. 5,10-Methylenetetrahydrofolate + Glycine + H2O <=> Tetrahydrofolate + L-Serine (R00945, EC 2.1.2.1). Catalysed by glycine hydroxymethyltransferase: PtrM4_027250 (6339894), PtrM4_048820 (6344665).
  L-Serine <=> Hydroxypyruvate. L-Serine + Glyoxylate <=> Hydroxypyruvate + Glycine (R00588, EC 2.6.1.45). Catalysed by alanine-glyoxylate transaminase / serine-glyoxylate transaminase / serine-pyruvate transaminase: PtrM4_091230 (6342369).
  Hydroxypyruvate <=> D-Glycerate. D-Glycerate + NAD+ <=> Hydroxypyruvate + NADH + H+ (R01388, EC 1.1.1.26, 1.1.1.81). Catalysed by glyoxylate reductase: PtrM4_026730 (6338351); glyoxylate/hydroxypyruvate reductase: PtrM4_033300 (6347144).
  2-Phospho-D-glycerate <=> Phosphoenolpyruvate. 2-Phospho-D-glycerate <=> Phosphoenolpyruvate + H2O (R00658, EC 4.2.1.11). Catalysed by enolase 1/2/3: PtrM4_063730 (6341012).
  5-Carboxy-2-pentenoyl-CoA <=> (3S)-3-Hydroxyadipyl-CoA. 5-Carboxy-2-pentenoyl-CoA + H2O <=> (3S)-3-Hydroxyadipyl-CoA (R06942, EC 4.2.1.17). Catalysed by enoyl-CoA hydratase: PtrM4_067470, PtrM4_146910.
  (3S)-3-Hydroxyadipyl-CoA <=> 3-Oxoadipyl-CoA. (3S)-3-Hydroxyadipyl-CoA + NAD+ <=> 3-Oxoadipyl-CoA + NADH + H+ (R06941, EC 1.1.1.157). Catalysed by 3-hydroxybutyryl-CoA dehydrogenase: PtrM4_146850 (6346827).
  Pyruvate <=> L-Alanine. L-Alanine + 2-Oxoglutarate <=> Pyruvate + L-Glutamate (R00258, EC 2.6.1.2). Catalysed by alanine transaminase: PtrM4_049840 (6344753).
  Acetate <=> Acetyl phosphate. ATP + Acetate <=> ADP + Acetyl phosphate (R00315, EC 2.7.2.1). Catalysed by acetate kinase: PtrM4_124530 (6347568).
  Acetate <=> Acetyl-CoA. ATP + Acetate + CoA <=> AMP + Diphosphate + Acetyl-CoA (R00235, EC 6.2.1.1). Catalysed by acetyl-CoA synthetase: PtrM4_111440 (6343586).
  Formate + Tetrahydrofolate <=> 10-Formyltetrahydrofolate. Tetrahydrofolate + Formate + ATP <=> ADP + Orthophosphate + 10-Formyltetrahydrofolate (R00943, EC 6.3.4.3). Catalysed by methylenetetrahydrofolate dehydrogenase (NADP+) / methenyltetrahydrofolate cyclohydrolase / formyltetrahydrofolate synthetase: PtrM4_062590 (6340912).
  10-Formyltetrahydrofolate <=> 5,10-Methenyltetrahydrofolate. 5,10-Methenyltetrahydrofolate + H2O <=> 10-Formyltetrahydrofolate + H+ (R01655, EC 3.5.4.9). Catalysed by methylenetetrahydrofolate dehydrogenase (NADP+) / methenyltetrahydrofolate cyclohydrolase / formyltetrahydrofolate synthetase: PtrM4_062590.
  5,10-Methenyltetrahydrofolate <=> 5,10-Methylenetetrahydrofolate. 5,10-Methylenetetrahydrofolate + NADP+ <=> 5,10-Methenyltetrahydrofolate + NADPH (R01220, EC 1.5.1.5). Catalysed by methylenetetrahydrofolate dehydrogenase (NADP+) / methenyltetrahydrofolate cyclohydrolase / formyltetrahydrofolate synthetase: PtrM4_062590.
  (2R)-3-Sulfolactate <=> 3-Sulfopyruvate. (2R)-3-Sulfolactate + NAD+ <=> 3-Sulfopyruvate + NADH + H+ (R07136, EC 1.1.1.37). Catalysed by malate dehydrogenase: PtrM4_016880, PtrM4_121720.
  D-Galactonate <=> 2-Dehydro-3-deoxy-D-galactonate. D-Galactonate <=> 2-Dehydro-3-deoxy-D-galactonate + H2O (R03033, EC 4.2.1.6). Catalysed by galactonate dehydratase: PtrM4_002110 (6349820).
  L-Aspartate <=> 4-Phospho-L-aspartate. ATP + L-Aspartate <=> ADP + 4-Phospho-L-aspartate (R00480, EC 2.7.2.4). Catalysed by aspartate kinase: PtrM4_009630 (6340263).
  4-Phospho-L-aspartate <=> L-Aspartate 4-semialdehyde. L-Aspartate 4-semialdehyde + Orthophosphate + NADP+ <=> 4-Phospho-L-aspartate + NADPH + H+ (R02291, EC 1.2.1.11). Catalysed by aspartate-semialdehyde dehydrogenase: PtrM4_043770 (6345289).
  3-Oxopropanoate <=> Acetyl-CoA. 3-Oxopropanoate + CoA + NAD+ <=> Acetyl-CoA + CO2 + NADH + H+ (R00705, EC 1.2.1.18, 1.2.1.27). Catalysed by malonate-semialdehyde dehydrogenase (acetylating) / methylmalonate-semialdehyde dehydrogenase: PtrM4_136430 (6346276).
  3-Oxopropanoate <=> Acetyl-CoA. 3-Oxopropanoate + CoA + NADP+ <=> Acetyl-CoA + CO2 + NADPH + H+ (R00706, EC 1.2.1.18). Catalysed by malonate-semialdehyde dehydrogenase (acetylating) / methylmalonate-semialdehyde dehydrogenase: PtrM4_136430.
  D-Fructose 6-phosphate <=> D-Fructose 1,6-bisphosphate. ATP + D-Fructose 6-phosphate <=> ADP + D-Fructose 1,6-bisphosphate (R00756, EC 2.7.1.11). Catalysed by 6-phosphofructokinase 1: PtrM4_151250 (6346426).
  (S)-Malate <=> Pyruvate + CO2. (S)-Malate + NADP+ <=> Pyruvate + CO2 + NADPH + H+ (R00216, EC 1.1.1.40). Catalysed by malate dehydrogenase (oxaloacetate-decarboxylating)(NADP+): PtrM4_023710 (6339775).
  Catechol <=> cis,cis-Muconate. Catechol + Oxygen <=> cis,cis-Muconate (R00817, EC 1.13.11.1). Catalysed by catechol 1,2-dioxygenase: PtrM4_028400 (6338746), PtrM4_005020 (6340487).
  2-Methylcitrate <=> (Z)-But-2-ene-1,2,3-tricarboxylate. 2-Methylcitrate <=> (Z)-But-2-ene-1,2,3-tricarboxylate + H2O (R04424, EC 4.2.1.79). Catalysed by 2-methylcitrate dehydratase: PtrM4_110820 (6343641).
  Acetaldehyde <=> Acetate. Acetaldehyde + NAD+ + H2O <=> Acetate + NADH + H+ (R00710, EC 1.2.1.3). Catalysed by aldehyde dehydrogenase (NAD+): PtrM4_013040 (6338262), PtrM4_065050 (6341140), PtrM4_097130 (6341840), PtrM4_092270 (6342285), PtrM4_042680 (6345392), PtrM4_076110 (6348582), PtrM4_113320 (6350471).
  Ethylene oxide <=> Ethylene glycol. Ethylene oxide + H2O <=> Ethylene glycol (R05842, EC 3.3.2.10). Catalysed by soluble epoxide hydrolase / lipid-phosphate phosphatase: PtrM4_038700 (6345755).
  Glycolate <=> Glyoxylate. Glycolate + NADP+ <=> Glyoxylate + NADPH + H+ (R00465, EC 1.1.1.79). Catalysed by glyoxylate/hydroxypyruvate reductase: PtrM4_033300.
  Glycolate <=> Glyoxylate. Glycolate + Oxygen <=> Glyoxylate + Hydrogen peroxide (R00475, EC 1.1.3.15). Catalysed by (S)-2-hydroxy-acid oxidase: PtrM4_083110 (6348373).
  Glycolate <=> Glyoxylate. Glycolate + NAD+ <=> Glyoxylate + NADH + H+ (R00717, EC 1.1.1.26). Catalysed by glyoxylate reductase: PtrM4_026730.
  3-Hydroxypropanoate <=> 3-Oxopropanoate. 3-Hydroxypropanoate + NAD+ <=> 3-Oxopropanoate + NADH + H+ (R01608, EC 1.1.1.59). Catalysed by 3-hydroxyisobutyrate/3-hydroxypropionate dehydrogenase: PtrM4_062700 (6340921), PtrM4_062740 (6340924), PtrM4_139980 (6345951), PtrM4_032930 (6347118).
  Succinate <=> Succinyl-CoA. ITP + Succinate + CoA <=> IDP + Orthophosphate + Succinyl-CoA (R00727, EC 6.2.1.4). Catalysed by succinyl-CoA synthetase alpha subunit: PtrM4_016540 (6339053), PtrM4_033400 (6347153); succinyl-CoA synthetase beta subunit: PtrM4_147070 (6346803).
  Fumarate + Acetoacetate <=> 4-Fumarylacetoacetate. Acetoacetate + Fumarate <=> 4-Fumarylacetoacetate + H2O (R01364, EC 3.7.1.2). Catalysed by fumarylacetoacetase: PtrM4_012420 (6340073), PtrM4_038590 (6345764).
  (S)-Malate <=> Glyoxylate. (S)-Malate + CoA <=> Acetyl-CoA + H2O + Glyoxylate (R00472, EC 2.3.3.9). Catalysed by malate synthase: PtrM4_100770 (6344454).
  Pyruvate <=> Phosphoenolpyruvate. ATP + Pyruvate <=> ADP + Phosphoenolpyruvate (R00200, EC 2.7.1.40). Catalysed by pyruvate kinase: PtrM4_039250 (6345702).
  Pyruvate <=> Acetyl-CoA. Pyruvate + CoA + NAD+ <=> Acetyl-CoA + CO2 + NADH + H+ (R00209, EC 1.2.1.104). Catalysed by pyruvate dehydrogenase E1 component subunit alpha: PtrM4_130360 (6349083); pyruvate dehydrogenase E1 component subunit beta: PtrM4_146500 (6346863); dihydrolipoyl dehydrogenase: PtrM4_022690 (6339235); pyruvate dehydrogenase E2 component (dihydrolipoyllysine-residue acetyltransferase): PtrM4_119230 (6343179).
  Pyruvate + Succinate semialdehyde <=> 2,4-Dihydroxyhept-2-enedioate. Succinate semialdehyde + Pyruvate <=> 2,4-Dihydroxyhept-2-enedioate (R01647, EC 4.1.2.52). Catalysed by 4-hydroxy-2-oxoheptanedioate aldolase: PtrM4_009020 (6340009).
  Succinate semialdehyde <=> Succinate. Succinate semialdehyde + NAD+ + H2O <=> Succinate + NADH + H+ (R00713, EC 1.2.1.16). Catalysed by succinate-semialdehyde dehydrogenase / glutarate-semialdehyde dehydrogenase: PtrM4_041520.
  Succinate semialdehyde <=> Succinate. Succinate semialdehyde + NADP+ + H2O <=> Succinate + NADPH + H+ (R00714, EC 1.2.1.16, 1.2.1.79). Catalysed by succinate-semialdehyde dehydrogenase / glutarate-semialdehyde dehydrogenase: PtrM4_041520.
  (S)-3-Hydroxybutanoyl-CoA <=> Acetoacetyl-CoA. (S)-3-Hydroxybutanoyl-CoA + NADP+ <=> Acetoacetyl-CoA + NADPH + H+ (R01976, EC 1.1.1.157). Catalysed by 3-hydroxybutyryl-CoA dehydrogenase: PtrM4_146850.
  4-Methylcatechol <=> 3-Methyl-cis,cis-hexadienedioate. 4-Methylcatechol + Oxygen <=> 3-Methyl-cis,cis-hexadienedioate (R05299, EC 1.13.11.1). Catalysed by catechol 1,2-dioxygenase: PtrM4_028400, PtrM4_005020.
  L-Glutamate <=> L-Glutamine. 2 L-Glutamate + NAD+ <=> L-Glutamine + 2-Oxoglutarate + NADH + H+ (R00093, EC 1.4.1.14). Catalysed by glutamate synthase (NADH): PtrM4_092930 (6342223).
  L-Glutamate <=> 2-Oxoglutarate. L-Glutamate + NAD+ + H2O <=> 2-Oxoglutarate + Ammonia + NADH + H+ (R00243, EC 1.4.1.2). Catalysed by glutamate dehydrogenase: PtrM4_001820 (6349794).
  2-Oxoglutarate <=> Succinyl-CoA. 2-Oxoglutarate + CoA + NAD+ <=> Succinyl-CoA + CO2 + NADH + H+ (R08549, EC 1.2.1.105). Catalysed by 2-oxoglutarate dehydrogenase E1 component: PtrM4_018800 (6338530); dihydrolipoyl dehydrogenase: PtrM4_022690; 2-oxoglutarate dehydrogenase E2 component (dihydrolipoamide succinyltransferase): PtrM4_069090 (6341509).
  L-Glutamate <=> 4-Aminobutanoate. L-Glutamate <=> 4-Aminobutanoate + CO2 (R00261, EC 4.1.1.15). Catalysed by glutamate decarboxylase: PtrM4_101230 (6344405), PtrM4_049180 (6344694), PtrM4_079440 (6348841).
  4-Aminobutanoate <=> Succinate semialdehyde. 4-Aminobutanoate + 2-Oxoglutarate <=> Succinate semialdehyde + L-Glutamate (R01648, EC 2.6.1.19). Catalysed by 4-aminobutyrate aminotransferase: PtrM4_066080 (6341239); 4-aminobutyrate aminotransferase / (S)-3-amino-2-methylpropionate transaminase: PtrM4_093230 (6342202).
  L-Glutamate <=> L-Glutamyl-tRNA(Glu). tRNA(Glu) + L-Glutamate + ATP <=> L-Glutamyl-tRNA(Glu) + Diphosphate + AMP (R05578, EC 6.1.1.17). Catalysed by glutamyl-tRNA synthetase: PtrM4_126940 (6347759), PtrM4_086680 (6348067).
  (S)-4-Amino-5-oxopentanoate <=> 5-Aminolevulinate. 5-Aminolevulinate <=> (S)-4-Amino-5-oxopentanoate (R02272, EC 5.4.3.8). Catalysed by glutamate-1-semialdehyde 2,1-aminomutase: PtrM4_008060 (6339262).
  5-Aminolevulinate <=> Porphobilinogen. 2 5-Aminolevulinate <=> Porphobilinogen + 2 H2O (R00036, EC 4.2.1.24). Catalysed by porphobilinogen synthase: PtrM4_094350 (6342105).
  Porphobilinogen <=> Hydroxymethylbilane. 4 Porphobilinogen + H2O <=> Hydroxymethylbilane + 4 Ammonia (R00084, EC 2.5.1.61). Catalysed by hydroxymethylbilane synthase: PtrM4_101490 (6344381).
  Hydroxymethylbilane <=> Uroporphyrinogen III. Hydroxymethylbilane <=> Uroporphyrinogen III + H2O (R03165, EC 4.2.1.75). Catalysed by uroporphyrinogen-III synthase: PtrM4_030130 (6349945).
  Uroporphyrinogen III <=> Precorrin 2. 2 S-Adenosyl-L-methionine + Uroporphyrinogen III <=> 2 S-Adenosyl-L-homocysteine + Precorrin 2 (R03194, EC 2.1.1.107). Catalysed by uroporphyrin-III C-methyltransferase: PtrM4_040450 (6345597).
  Precorrin 2 <=> Sirohydrochlorin. Precorrin 2 + NAD+ <=> Sirohydrochlorin + NADH + H+ (R03947, EC 1.3.1.76). Catalysed by precorrin-2 dehydrogenase / sirohydrochlorin ferrochelatase: PtrM4_121630 (6343370).
